bin2_IDBA_re-assembly_contigs.fa_assembly.RAST.mdl (vicru93/Community-scale-metabolic-modelling-in-AD): Exchange and demand reactions
Organism: an organism or community that the file does not name
77 reactions.

Boundary reactions, extracellular space, both ways: Pyruvate; Xylose; L-Methionine; XAN; Maltose; D-Lactate; L-Tryptophan; Cl-; Mn2+; Sulfite; Allantoin; Molybdate; Ethanol; H2; K+; O2; CoA; L-Arabinose; D-Ribose; GMP; Cbl; Tetrathionate; H2S2O3; Putrescine; Glycerol-3-phosphate; Methanol; Nitrous oxide; Phosphate; Fe2+; N2; Enterobactin; n-Butanol; Fe-enterochlin; Pb; AMP; Nitrite; H2O; H2S; NADP; Gly-Cys; Riboflavin; GSH; Cd2+; 5-Aminolevulinate; NH3; Sulfate; Cytosine; fe3; CO2; Folate; NO; L-Proline; Melibiose; Co2+; Formate; Uracil; Mg; Acetate; chromate; Calomide; Ca2+; Na+; Spermidine; Amylotriose; Hg2+; Vitamin B12; Zn2+; Maltohexaose; Citrate; Propionate; Acetaldehyde; Cu2+; S-Adenosyl-L-methionine; H+; Thiamin.

Boundary reactions, cytosol, leaves the system: glycogen(n-1); Biomass.